AUG25_reduced_model_CF_ZeLa_P4_Bio148 (LewisLabUCSD/iCHO3K): VITAMIN B2 METABOLISM
Organism: an organism or community that the file does not name
4 reactions and 4 genes.

1. FAD diphosphatase, EC 3.6.1.18, 3.6.1.9
   h2o + FAD → 2 H+ + fmn c17h19n4o9p + amp c10h12n5o7p  (extracellular space)
   Genes: Enpp1

2. acid phosphatase (FMN), EC 3.1.3.102, 3.1.3.2
   h2o + fmn c17h19n4o9p → phosphate + riboflavin c17h20n4o6  (cytosol)
   Genes: Acp1

3. riboflavin kinase, EC 2.7.1.26
   atp c10h12n5o13p3 + riboflavin c17h20n4o6 → H+ + adp c10h12n5o10p2 + fmn c17h19n4o9p  (cytosol)
   Genes: Rfk

4. FMN adenylyltransferase, EC 2.7.7.2
   atp c10h12n5o13p3 + H+ + fmn c17h19n4o9p → diphosphate + FAD  (cytosol)
   Genes: Flad1